metabolic-reactions (AgileBioFoundry/synelcyc): 3,8-divinyl-chlorophyllide a biosynthesis III (aerobic, light independent)
Organism: an organism or community that the file does not name
3 reactions.
The model file names no subsystems; reactions are grouped by the subsystem or pathway that their identifiers have in BiGG, VMH, KEGG or MetaCyc, so a group may be only a fragment of its pathway.

- magnesium-protoporphyrin IX 13-monomethyl ester + NADPH + H+ + oxygen => 131-hydroxy-magnesium-protoporphyrin IX 13-monomethyl ester + NADP+ + H2O in the CCO-CYTOSOL. magnesium-protoporphyrin-IX 13-monomethyl ester,NADPH:oxygen, no gene assigned. Rhea 24273; KEGG R06265.
- 131-hydroxy-magnesium-protoporphyrin IX 13-monomethyl ester + NADPH + H+ + oxygen => 131-oxo-magnesium-protoporphyrin IX 13-monomethyl ester + NADP+ + 2 H2O in the CCO-CYTOSOL. magnesium-protoporphyrin-IX 13-monomethyl ester,NADPH:oxygen, no gene assigned. Rhea 20542; KEGG R06266.
- 131-oxo-magnesium-protoporphyrin IX 13-monomethyl ester + oxygen + NADPH => 2,4-divinyl protochlorophyllide a + NADP+ + 2 H2O in the CCO-CYTOSOL. magnesium-protoporphyrin-IX 13-monomethyl ester,NADPH:oxygen, no gene assigned. Rhea 16754; KEGG R06267.